One subsystem of AGORA2 Staphylococcus aureus M0363, a genome-scale metabolic model of Staphylococcus aureus M0363, version 2.01: 183 reactions and 144 genes (part 1 of 2).

1. 2-Oxobutanoate transport via proton symport, reversible
   2-Oxobutanoate [extracellular space] + H+ [extracellular space] ⇌ 2-Oxobutanoate [cytosol] + H+ [cytosol]

2. Acetaldehyde Reversible Transport
   Acetaldehyde [extracellular space] ⇌ Acetaldehyde [cytosol]

3. N-Acetyl-D-glucosamine transport via PEP:Pyr PTS, EC 2.7.1.69
   N-acetyl-D-glucosamine [extracellular space] + Phosphoenolpyruvate [cytosol] → N-acetyl-D-glucosamine 6-phosphate(2-) [cytosol] + Pyruvate [cytosol]
   Genes: UGY_RS08990 and (UGY_RS04825 or UGY_RS12125) and (UGY_RS04825 or UGY_RS12125) and unknown gene

4. N-acetylneuraminic acid uptake via ABC transporter
   N-acetylneuraminate [extracellular space] + ATP [cytosol] + H2O [cytosol] → N-acetylneuraminate [cytosol] + ADP [cytosol] + H+ [cytosol] + phosphate [cytosol]

5. R acetoin diffusion
   (R)-Acetoin [extracellular space] ⇌ (R)-Acetoin [cytosol]

6. acetate transporter
   Acetate [extracellular space] ⇌ Acetate [cytosol]

7. Adenosine Transport Cnt3
   Adenosine [extracellular space] + H+ [extracellular space] ⇌ Adenosine [cytosol] + H+ [cytosol]
   Genes: UGY_RS06020

8. 2-oxoglutarate reversible transport via symport
   2-Oxoglutarate [extracellular space] + H+ [extracellular space] ⇌ 2-Oxoglutarate [cytosol] + H+ [cytosol]
   Genes: UGY_RS16960

9. L-alanyl-L-aspartate transport via ABC system
   L-alanyl-L-aspartate [extracellular space] + ATP [cytosol] + H2O [cytosol] → ADP [cytosol] + L-alanyl-L-aspartate [cytosol] + H+ [cytosol] + phosphate [cytosol]
   Genes: (UGY_RS08230 or UGY_RS08210) or (UGY_RS08200 or UGY_RS08240) or (UGY_RS08205 or UGY_RS08225) or UGY_RS15845 or (UGY_RS08215 or UGY_RS04685 or UGY_RS08220)

10. L-alanyl-L-glutamine transport via ABC system
   L-alanyl-L-glutamine [extracellular space] + ATP [cytosol] + H2O [cytosol] → ADP [cytosol] + L-alanyl-L-glutamine [cytosol] + H+ [cytosol] + phosphate [cytosol]
   Genes: (UGY_RS08210 or UGY_RS08230) or (UGY_RS08200 or UGY_RS08240) or (UGY_RS08205 or UGY_RS08225) or UGY_RS15845 or (UGY_RS08215 or UGY_RS08220 or UGY_RS04685)

11. L-alanyl-L-glutamate transport via ABC system
   L-alanyl-L-glutamate [extracellular space] + ATP [cytosol] + H2O [cytosol] → ADP [cytosol] + L-alanyl-L-glutamate [cytosol] + H+ [cytosol] + phosphate [cytosol]
   Genes: (UGY_RS08210 or UGY_RS08230) or (UGY_RS08240 or UGY_RS08200) or (UGY_RS08225 or UGY_RS08205) or UGY_RS15845 or (UGY_RS08215 or UGY_RS04685 or UGY_RS08220)

12. L-alanylglycine transport via ABC system
   L-alanylglycine [extracellular space] + ATP [cytosol] + H2O [cytosol] → ADP [cytosol] + L-alanylglycine [cytosol] + H+ [cytosol] + phosphate [cytosol]
   Genes: (UGY_RS08210 or UGY_RS08230) or (UGY_RS08240 or UGY_RS08200) or (UGY_RS08225 or UGY_RS08205) or UGY_RS15845 or (UGY_RS08215 or UGY_RS08220 or UGY_RS04685)

13. L-alanyl-L-histidine transport via ABC system
   L-alanyl-L-histidine [extracellular space] + ATP [cytosol] + H2O [cytosol] → ADP [cytosol] + L-alanyl-L-histidine [cytosol] + H+ [cytosol] + phosphate [cytosol]
   Genes: (UGY_RS08230 or UGY_RS08210) or (UGY_RS08240 or UGY_RS08200) or (UGY_RS08225 or UGY_RS08205) or UGY_RS15845 or (UGY_RS08220 or UGY_RS04685 or UGY_RS08215)

14. L-alanyl-L-leucine transport via ABC system
   L-alanyl-L-leucine [extracellular space] + ATP [cytosol] + H2O [cytosol] → ADP [cytosol] + L-alanyl-L-leucine [cytosol] + H+ [cytosol] + phosphate [cytosol]
   Genes: (UGY_RS08230 or UGY_RS08210) or (UGY_RS08200 or UGY_RS08240) or (UGY_RS08225 or UGY_RS08205) or UGY_RS15845 or (UGY_RS08215 or UGY_RS04685 or UGY_RS08220)

15. Transport of Alanine via Pat4
   L-alanine [extracellular space] ⇌ L-alanine [cytosol]
   Genes: 1158525.3.1596.peg or 1158525.3.2317.peg

16. L-alanyl-L-threonine transport via ABC system
   L-alanyl-L-threonine [extracellular space] + ATP [cytosol] + H2O [cytosol] → ADP [cytosol] + L-alanyl-L-threonine [cytosol] + H+ [cytosol] + phosphate [cytosol]
   Genes: (UGY_RS08210 or UGY_RS08230) or (UGY_RS08200 or UGY_RS08240) or (UGY_RS08205 or UGY_RS08225) or UGY_RS15845 or (UGY_RS04685 or UGY_RS08220 or UGY_RS08215)

17. L-alanine transport in via proton symport
   L-alanine [extracellular space] + H+ [extracellular space] → L-alanine [cytosol] + H+ [cytosol]
   Genes: UGY_RS10350

18. Alanine-Sodium Symporter
   L-alanine [extracellular space] + Sodium [extracellular space] → L-alanine [cytosol] + Sodium [cytosol]
   Genes: UGY_RS08325

19. arbutin transport via PEP:Pyr PTS
   Arbutin [extracellular space] + Phosphoenolpyruvate [cytosol] → Arbutin 6-phosphate [cytosol] + Pyruvate [cytosol]
   Genes: unknown genes and UGY_RS08990 and unknown gene

20. L-arabinose transport via ABC system, EC 3.6.3.17
   L-arabinose [extracellular space] + ATP [cytosol] + H2O [cytosol] → ADP [cytosol] + L-arabinose [cytosol] + H+ [cytosol] + phosphate [cytosol]
   Genes: UGY_RS04570

21. L-arginine transport via ABC system, EC 3.6.3.21
   L-arginine [extracellular space] + ATP [cytosol] + H2O [cytosol] → ADP [cytosol] + L-arginine [cytosol] + H+ [cytosol] + phosphate [cytosol]
   Genes: 1158525.3.1753_30.peg

22. Y+Lat2 Utilized Transport
   L-arginine [extracellular space] + Ornithine [cytosol] ⇌ L-arginine [cytosol] + Ornithine [extracellular space]
   Genes: 1158525.3.1064.peg or 1158525.3.2510.peg or 1158525.3.2649.peg

23. arsenobetaine transport in via ABC system
   Arsenobetaine [extracellular space] + ATP [cytosol] + H2O [cytosol] → ADP [cytosol] + Arsenobetaine [cytosol] + H+ [cytosol] + phosphate [cytosol]
   Genes: unknown gene and UGY_RS07005 and unknown gene

24. arsenobetaine transport in via proton symport
   Arsenobetaine [extracellular space] + H+ [extracellular space] ⇌ Arsenobetaine [cytosol] + H+ [cytosol]
   Genes: UGY_RS14485 or UGY_RS10315

25. arsenite transport via diffusion
   arsenite [extracellular space] ⇌ arsenite [cytosol]
   Genes: UGY_RS12350

26. Arsenate transport via permease
   arsenate [extracellular space] ⇌ arsenate [cytosol]
   Genes: UGY_RS12350

27. L-aspartate reversible transport via proton symport
   L-aspartate [extracellular space] + H+ [extracellular space] ⇌ L-aspartate [cytosol] + H+ [cytosol]
   Genes: UGY_RS15435

28. Biotin transport via ABC system
   ATP [cytosol] + Biotin [extracellular space] + H2O [cytosol] → ADP [cytosol] + Biotin [cytosol] + H+ [cytosol] + phosphate [cytosol]

29. Benzamide transport via proton symport
   Benzamide [extracellular space] + H+ [extracellular space] ⇌ Benzamide [cytosol] + H+ [cytosol]

30. beta-glucuronidase reaction product export Benzoate
   benzoate [cytosol] → benzoate [extracellular space]

31. Calcium transport via proton antiport, irreversible
   calcium(2+) [extracellular space] + H+ [cytosol] → calcium(2+) [cytosol] + H+ [extracellular space]

32. cadmium transport out via ABC system, EC 3.6.3.3, 3.6.3.46
   ATP [cytosol] + Cadmium [cytosol] + H2O [cytosol] → ADP [cytosol] + Cadmium [extracellular space] + H+ [cytosol] + phosphate [cytosol]
   Genes: UGY_RS16285

33. L-cysteinylglycine transport via ABC system
   ATP [cytosol] + L-cysteinylglycine [extracellular space] + H2O [cytosol] → ADP [cytosol] + L-cysteinylglycine [cytosol] + H+ [cytosol] + phosphate [cytosol]
   Genes: (UGY_RS08210 or UGY_RS08230) or (UGY_RS08200 or UGY_RS08240) or (UGY_RS08205 or UGY_RS08225) or UGY_RS15845 or (UGY_RS08220 or UGY_RS04685 or UGY_RS08215)

34. choline transport via ABC system
   ATP [cytosol] + Choline [extracellular space] + H2O [cytosol] → ADP [cytosol] + Choline [cytosol] + H+ [cytosol] + phosphate [cytosol]
   Genes: (UGY_RS15750 and UGY_RS15745 and UGY_RS15755 and UGY_RS15740) or UGY_RS07010

35. choline transport via proton symport, reversible
   Choline [extracellular space] + H+ [extracellular space] ⇌ Choline [cytosol] + H+ [cytosol]
   Genes: UGY_RS16565

36. Choline ABC transport
   ATP [cytosol] + Choline sulfate [extracellular space] + H2O [cytosol] → ADP [cytosol] + Choline sulfate [cytosol] + H+ [cytosol] + phosphate [cytosol]
   Genes: UGY_RS15740 and UGY_RS15755 and UGY_RS15745 and UGY_RS15750

37. CO2 Transporter via Diffusion
   CO2 [extracellular space] ⇌ CO2 [cytosol]

38. cobalt transport in/out via permease (no H+)
   Co2+ [cytosol] ⇌ Co2+ [extracellular space]
   Genes: UGY_RS15405 or UGY_RS15255

39. L-carnitine transport via ABC system
   ATP [cytosol] + L-Carnitine [extracellular space] + H2O [cytosol] → ADP [cytosol] + L-Carnitine [cytosol] + H+ [cytosol] + phosphate [cytosol]
   Genes: UGY_RS15745 and UGY_RS15750 and UGY_RS15740 and UGY_RS15755

40. Crotono-betaine ABC transport
   ATP [cytosol] + crotonobetaine [extracellular space] + H2O [cytosol] → ADP [cytosol] + crotonobetaine [cytosol] + H+ [cytosol] + phosphate [cytosol]
   Genes: unknown genes and UGY_RS07005

41. L-cysteine transport via ABC system, EC 3.6.3.21
   ATP [cytosol] + L-cysteine [extracellular space] + H2O [cytosol] → ADP [cytosol] + L-cysteine [cytosol] + H+ [cytosol] + phosphate [cytosol]
   Genes: UGY_RS15585

42. cytidine transport in via proton symport
   Cytidine [extracellular space] + H+ [extracellular space] → Cytidine [cytosol] + H+ [cytosol]
   Genes: UGY_RS06020

43. Cytidine Transport in via Sodium Symport
   Cytidine [extracellular space] + Sodium [extracellular space] → Cytidine [cytosol] + Sodium [cytosol]
   Genes: UGY_RS05055

44. diacetyl transport out via proton antiport
   Diacetyl [cytosol] + H+ [extracellular space] → Diacetyl [extracellular space] + H+ [cytosol]

45. deoxyadenosine transport in via proton symport reversible
   2-deoxyadenosine [extracellular space] + H+ [extracellular space] ⇌ 2-deoxyadenosine [cytosol] + H+ [cytosol]
   Genes: UGY_RS06020 and unknown gene

46. D-Alanine Transport via Proton Symport
   D-alanine [extracellular space] + H+ [extracellular space] ⇌ D-alanine [cytosol] + H+ [cytosol]
   Genes: (UGY_RS11980 or UGY_RS15705) or UGY_RS10350 or ((UGY_RS15705 or UGY_RS11980) and unknown gene)

47. deoxycytidine transport in via proton symport reversible
   Deoxycytidine [extracellular space] + H+ [extracellular space] ⇌ Deoxycytidine [cytosol] + H+ [cytosol]
   Genes: UGY_RS06020

48. Gemcitabine (2,2-difluorodeoxycytidine) Purine nucleoside ABC transporter
   ATP [cytosol] + Gemcitabine [extracellular space] + H2O [cytosol] → ADP [cytosol] + Gemcitabine [cytosol] + H+ [cytosol] + phosphate [cytosol]

49. 2,2-Difluorodeoxyuridine export
   2,2-Difluorodeoxyuridine [cytosol] → 2,2-Difluorodeoxyuridine [extracellular space]

50. deoxyguanosine transport in via proton symport
   Deoxyguanosine [extracellular space] + H+ [extracellular space] → Deoxyguanosine [cytosol] + H+ [cytosol]
   Genes: UGY_RS06020

51. deoxyinosine transport in via proton symport
   Deoxyinosine [extracellular space] + H+ [extracellular space] → Deoxyinosine [cytosol] + H+ [cytosol]
   Genes: UGY_RS06020

52. Deoxyribose transport via ABC system
   ATP [cytosol] + 2-deoxy-D-ribose [extracellular space] + H2O [cytosol] → ADP [cytosol] + 2-deoxy-D-ribose [cytosol] + H+ [cytosol] + phosphate [cytosol]
   Genes: unknown gene and UGY_RS04845 and unknown genes

53. d_Serine transport via proton symport
   H+ [extracellular space] + D-serine [extracellular space] ⇌ H+ [cytosol] + D-serine [cytosol]
   Genes: UGY_RS11980 or UGY_RS15705

54. deoxyuridine transport in via proton symport
   Deoxyuridine [extracellular space] + H+ [extracellular space] → Deoxyuridine [cytosol] + H+ [cytosol]
   Genes: UGY_RS06020

55. D-Lactate Transport via Proton Symport
   H+ [extracellular space] + D-lactate [extracellular space] ⇌ H+ [cytosol] + D-lactate [cytosol]

56. ethanol reversible transport via proton symport
   Ethanol [extracellular space] + H+ [extracellular space] ⇌ Ethanol [cytosol] + H+ [cytosol]

57. Fucose 1-phosphate transport via phosphate antiport
   L-Fucose 1-phosphate [extracellular space] + 2 phosphate [cytosol] ⇌ L-Fucose 1-phosphate [cytosol] + 2 phosphate [extracellular space]
   Genes: UGY_RS04610

58. iron (II) transport via ABC system
   ATP [cytosol] + Fe2+ [extracellular space] + H2O [cytosol] → ADP [cytosol] + Fe2+ [cytosol] + H+ [cytosol] + phosphate [cytosol]
   Genes: UGY_RS16410 or UGY_RS16250

59. iron (III) transport via ABC system, EC 3.6.3.30
   ATP [cytosol] + Fe3+ [extracellular space] + H2O [cytosol] → ADP [cytosol] + Fe3+ [cytosol] + H+ [cytosol] + phosphate [cytosol]

60. iron III transport
   Fe3+ [extracellular space] → Fe3+ [cytosol]
   Genes: UGY_RS05205 and UGY_RS05200

61. Ferrichrome transport via ABC module
   ATP [cytosol] + Ferrichrome [extracellular space] + H2O [cytosol] → ADP [cytosol] + Ferrichrome [cytosol] + H+ [cytosol] + phosphate [cytosol]
   Genes: (UGY_RS07070 and (UGY_RS07060 or UGY_RS07065) and UGY_RS07075) or unknown genes and UGY_RS06645) or (UGY_RS14435 and UGY_RS14440) or (UGY_RS14445 or UGY_RS08760)

62. iron (III) dicitrate transport via ABC system
   ATP [cytosol] + 2 Citrate [extracellular space] + Fe3+ [extracellular space] + H2O [cytosol] → ADP [cytosol] + 2 Citrate [cytosol] + Fe3+ [cytosol] + H+ [cytosol] + phosphate [cytosol]
   Genes: UGY_RS06460

63. formate transport in via proton symport
   Formate [extracellular space] + H+ [extracellular space] ⇌ Formate [cytosol] + H+ [cytosol]
   Genes: UGY_RS05015 or UGY_RS15530

64. D-fructose transport via PEP:Pyr PTS
   D-Fructose [extracellular space] + Phosphoenolpyruvate [cytosol] → D-Fructose 1-phosphate [cytosol] + Pyruvate [cytosol]
   Genes: UGY_RS06900 and UGY_RS08990 and UGY_RS06900 and unknown gene and UGY_RS06900

65. Glucose-6-phosphate transport via phosphate antiport
   D-Glucose 6-phosphate [extracellular space] + 2 phosphate [cytosol] → D-Glucose 6-phosphate [cytosol] + 2 phosphate [extracellular space]
   Genes: UGY_RS04610

66. Galactitol transport via PEP:Pyr PTS
   galactitol [extracellular space] + Phosphoenolpyruvate [cytosol] → Galactitol 1-phosphate [cytosol] + Pyruvate [cytosol]
   Genes: UGY_RS04730 and UGY_RS04725 and unknown gene and UGY_RS04735 and UGY_RS08990

67. D-galactose transport via ABC system, EC 3.6.3.17
   ATP [cytosol] + D-Galactose [extracellular space] + H2O [cytosol] → ADP [cytosol] + D-Galactose [cytosol] + H+ [cytosol] + phosphate [cytosol]

68. D-glucosamine transport via PEP:Pyr PTS
   D-Glucosamine [extracellular space] + Phosphoenolpyruvate [cytosol] → D-Glucosamine 6-phosphate [cytosol] + Pyruvate [cytosol]
   Genes: unknown gene and UGY_RS08990

69. gbbtn[c] ABC transport
   ATP [cytosol] + gamma-butyrobetaine [extracellular space] + H2O [cytosol] → ADP [cytosol] + gamma-butyrobetaine [cytosol] + H+ [cytosol] + phosphate [cytosol]
   Genes: unknown genes and UGY_RS07005

70. D-gluconate transport via proton symport, reversible
   D-gluconate [extracellular space] + H+ [extracellular space] ⇌ D-gluconate [cytosol] + H+ [cytosol]
   Genes: UGY_RS16020

71. D-glucose transport via ABC system, EC 3.6.3.17
   ATP [cytosol] + D-glucose [extracellular space] + H2O [cytosol] → ADP [cytosol] + D-glucose [cytosol] + H+ [cytosol] + phosphate [cytosol]
   Genes: UGY_RS04570

72. D-glucose transport via PEP:Pyr PTS
   D-glucose [extracellular space] + Phosphoenolpyruvate [cytosol] → D-Glucose 6-phosphate [cytosol] + Pyruvate [cytosol]
   Genes: ((UGY_RS16190 or UGY_RS04455) and (UGY_RS16190 or UGY_RS04455 or UGY_RS10665) and (UGY_RS16190 or UGY_RS04455)) or ((UGY_RS04455 or UGY_RS10665 or UGY_RS16190) and (UGY_RS16190 or UGY_RS04455) and UGY_RS08990 and (UGY_RS16190 or UGY_RS04455) and unknown gene) or (UGY_RS04710 and UGY_RS04710)

73. L-glutamine transport via ABC system, EC 3.6.3.21
   ATP [cytosol] + L-glutamine [extracellular space] + H2O [cytosol] → ADP [cytosol] + L-glutamine [cytosol] + H+ [cytosol] + phosphate [cytosol]
   Genes: 1158525.3.1752_24.peg

74. L-glutamate transport via ABC system, EC 3.6.3.21
   ATP [cytosol] + L-glutamate [extracellular space] + H2O [cytosol] → ADP [cytosol] + L-glutamate [cytosol] + H+ [cytosol] + phosphate [cytosol]
   Genes: UGY_RS12795

75. L-glutamate transport via proton symport, reversible
   L-glutamate [extracellular space] + H+ [extracellular space] ⇌ L-glutamate [cytosol] + H+ [cytosol]
   Genes: UGY_RS15435

76. Glycyl-L-asparagine transport via ABC system
   ATP [cytosol] + Glycyl-L-asparagine [extracellular space] + H2O [cytosol] → ADP [cytosol] + Glycyl-L-asparagine [cytosol] + H+ [cytosol] + phosphate [cytosol]
   Genes: (UGY_RS08210 or UGY_RS08230) or (UGY_RS08240 or UGY_RS08200) or (UGY_RS08225 or UGY_RS08205) or UGY_RS15845 or (UGY_RS08215 or UGY_RS08220 or UGY_RS04685)

77. Glycyl-L-aspartate transport via ABC system
   ATP [cytosol] + Glycyl-L-aspartate [extracellular space] + H2O [cytosol] → ADP [cytosol] + Glycyl-L-aspartate [cytosol] + H+ [cytosol] + phosphate [cytosol]
   Genes: (UGY_RS08210 or UGY_RS08230) or (UGY_RS08200 or UGY_RS08240) or (UGY_RS08225 or UGY_RS08205) or UGY_RS15845 or (UGY_RS04685 or UGY_RS08220 or UGY_RS08215)

78. Glycine betaine transport via ABC system
   ATP [cytosol] + glycine betaine [extracellular space] + H2O [cytosol] → ADP [cytosol] + glycine betaine [cytosol] + H+ [cytosol] + phosphate [cytosol]
   Genes: (unknown gene and UGY_RS07005 and unknown gene) or UGY_RS07005

79. Glycine betaine transport via proton symport, reversible
   glycine betaine [extracellular space] + H+ [extracellular space] ⇌ glycine betaine [cytosol] + H+ [cytosol]
   Genes: UGY_RS10315 or UGY_RS14485

80. glycerol-3-phosphate transport in via proton symport irreversible
   Glycerol 3-phosphate [extracellular space] + H+ [extracellular space] → Glycerol 3-phosphate [cytosol] + H+ [cytosol]
   Genes: UGY_RS05170

81. Gly-Cys ABC transporter
   ATP [cytosol] + Gly-Cys [extracellular space] + H2O [cytosol] → ADP [cytosol] + Gly-Cys [cytosol] + H+ [cytosol] + phosphate [cytosol]
   Genes: (UGY_RS08230 or UGY_RS08210) or (UGY_RS08200 or UGY_RS08240) or (UGY_RS08205 or UGY_RS08225) or UGY_RS15845 or (UGY_RS04685 or UGY_RS08220 or UGY_RS08215)

82. Glycerol Transport via Channel
   Glycerol [cytosol] ⇌ Glycerol [extracellular space]
   Genes: UGY_RS10060

83. Glycyl-L-glutamine transport via ABC system
   ATP [cytosol] + Glycyl-L-glutamine [extracellular space] + H2O [cytosol] → ADP [cytosol] + Glycyl-L-glutamine [cytosol] + H+ [cytosol] + phosphate [cytosol]
   Genes: (UGY_RS08210 or UGY_RS08230) or (UGY_RS08200 or UGY_RS08240) or (UGY_RS08225 or UGY_RS08205) or UGY_RS15845 or (UGY_RS08215 or UGY_RS08220 or UGY_RS04685)

84. Glycyl-L-glutamate transport via ABC system
   ATP [cytosol] + Glycyl-L-glutamate [extracellular space] + H2O [cytosol] → ADP [cytosol] + Glycyl-L-glutamate [cytosol] + H+ [cytosol] + phosphate [cytosol]
   Genes: (UGY_RS08230 or UGY_RS08210) or (UGY_RS08240 or UGY_RS08200) or (UGY_RS08225 or UGY_RS08205) or UGY_RS15845 or (UGY_RS08215 or UGY_RS04685 or UGY_RS08220)

85. Transport of Glycylleucine by the Apical Pept1 Amino Acid Transporters
   Glycylleucine [extracellular space] + H+ [extracellular space] → Glycylleucine [cytosol] + H+ [cytosol]
   Genes: (UGY_RS08210 or UGY_RS08230) or (UGY_RS08240 or UGY_RS08200) or (UGY_RS08225 or UGY_RS08205) or UGY_RS15845 or (UGY_RS08220 or UGY_RS04685 or UGY_RS08215)

86. Glycyl-L-methionine transport via ABC system
   ATP [cytosol] + Glycyl-L-methionine [extracellular space] + H2O [cytosol] → ADP [cytosol] + Glycyl-L-methionine [cytosol] + H+ [cytosol] + phosphate [cytosol]
   Genes: (UGY_RS08210 or UGY_RS08230) or (UGY_RS08200 or UGY_RS08240) or (UGY_RS08225 or UGY_RS08205) or UGY_RS15845 or (UGY_RS04685 or UGY_RS08220 or UGY_RS08215)

Subsystem: Transport, extracellular